Iron uptake and metabolism in an organism or community that the file does not name
Subsystem of SRR9274808.asm1 (Gibbons-Lab/2021_microbiome_course_data), a genome-scale metabolic model of an organism or community that the file does not name. It holds 4 reactions and 1 gene.
The model file names no subsystems; reactions are grouped by the subsystem or pathway that their identifiers have in BiGG, VMH, KEGG or MetaCyc, so a group may be only a fragment of its pathway.

- Ferrypyoverdine P putida KT2440 specific [extracellular space] + H+ [periplasm] => Ferrypyoverdine P putida KT2440 specific [periplasm] + H+ [cytosol]. Ferrypioverdine  Pputida specific  Ton dependent transport, no gene assigned.
- 2 Ferrypyoverdine P putida KT2440 specific + Reduced pyrroloquinoline-quinone <=> 2 Fe2+ + 2 H+ + Pyrroloquinoline-quinone + 2 Pyoverdine P putida specific in the periplasm. Ferrypyoverdine  dissociation reduction  Pputida specific, no gene assigned.
- ATP [cytosol] + H2O [cytosol] + Pyoverdine P putida specific [periplasm] => ADP [cytosol] + H+ [cytosol] + Phosphate [cytosol] + Pyoverdine P putida specific [extracellular space]. Pyoverdine export system, encoded by k141_44_160.
- Iron (Fe3+) + Pyoverdine P putida specific <=> Ferrypyoverdine P putida KT2440 specific in the extracellular space. Ferripyoverdine complex formation  P putida KT2440 specific, spontaneous (no gene).